A KEGG organism pathway
Organism: Bacillus thuringiensis YWC2-8 (Prokaryotes > Bacteria > Bacilli > Bacillus)
Genes are placed on KEGG's reference pathway by orthology. The organism may not use every step.

Reaction sequence 1:
1) Pyruvate + Thiamin diphosphate => 2-(alpha-Hydroxyethyl)thiamine diphosphate. Pyruvate + Thiamin diphosphate <=> 2-(alpha-Hydroxyethyl)thiamine diphosphate + CO2 (R00014, EC 1.2.4.1). Catalysed by pyruvate dehydrogenase E1 component subunit alpha: AQ980_10060; pyruvate dehydrogenase E1 component subunit beta: AQ980_10065.
2) 2-(alpha-Hydroxyethyl)thiamine diphosphate + Enzyme N6-(lipoyl)lysine <=> [Dihydrolipoyllysine-residue acetyltransferase] S-acetyldihydrolipoyllysine + Thiamin diphosphate (R03270, EC 1.2.4.1). Catalysed by pyruvate dehydrogenase E1 component subunit alpha: AQ980_10060; pyruvate dehydrogenase E1 component subunit beta: AQ980_10065.
3) [Dihydrolipoyllysine-residue acetyltransferase] S-acetyldihydrolipoyllysine <=> Acetyl-CoA + Enzyme N6-(dihydrolipoyl)lysine. Acetyl-CoA + Enzyme N6-(dihydrolipoyl)lysine <=> CoA + [Dihydrolipoyllysine-residue acetyltransferase] S-acetyldihydrolipoyllysine (R02569, EC 2.3.1.12). Catalysed by pyruvate dehydrogenase E2 component (dihydrolipoyllysine-residue acetyltransferase): AQ980_15080, AQ980_10070.
  Alternative to steps 1-3: Pyruvate => Acetyl-CoA. Pyruvate + CoA + NAD+ <=> Acetyl-CoA + CO2 + NADH + H+ (R00209, EC 1.2.1.104). Catalysed by pyruvate dehydrogenase E1 component subunit alpha: AQ980_10060; pyruvate dehydrogenase E1 component subunit beta: AQ980_10065; dihydrolipoyl dehydrogenase: AQ980_09020, AQ980_10075, acoL (AQ980_15075); pyruvate dehydrogenase E2 component (dihydrolipoyllysine-residue acetyltransferase): AQ980_15080, AQ980_10070. Alternatively: 2 Reduced ferredoxin + Acetyl-CoA + CO2 + 2 H+ <=> 2 Oxidized ferredoxin + Pyruvate + CoA (R01196, EC 1.2.7.11). Catalysed by 2-oxoglutarate/2-oxoacid ferredoxin oxidoreductase subunit alpha: AQ980_11055; 2-oxoglutarate/2-oxoacid ferredoxin oxidoreductase subunit beta: AQ980_11060.
4) Enzyme N6-(dihydrolipoyl)lysine <=> Enzyme N6-(lipoyl)lysine. Enzyme N6-(dihydrolipoyl)lysine + NAD+ <=> Enzyme N6-(lipoyl)lysine + NADH + H+ (R07618, EC 1.8.1.4). Catalysed by dihydrolipoyl dehydrogenase: AQ980_09020, AQ980_10075, acoL.

Reaction sequence 2:
1) Acetyl-CoA <=> Acetyl phosphate. Acetyl-CoA + Orthophosphate <=> CoA + Acetyl phosphate (R00230, EC 2.3.1.8). Catalysed by phosphate acetyltransferase: eutD (AQ980_02355).
2) Acetyl phosphate <=> Acetate. ATP + Acetate <=> ADP + Acetyl phosphate (R00315, EC 2.7.2.1). Catalysed by acetate kinase: AQ980_06690.

Further reactions:
  Oxaloacetate <=> (S)-Malate. (S)-Malate + NAD+ <=> Oxaloacetate + NADH + H+ (R00342, EC 1.1.1.37). Catalysed by malate dehydrogenase: AQ980_06920.
  Phosphoenolpyruvate => Pyruvate. ATP + Pyruvate <=> ADP + Phosphoenolpyruvate (R00200, EC 2.7.1.40). Catalysed by pyruvate kinase: AQ980_13375, AQ980_06885.
  Pyruvate => Acetyl phosphate. Pyruvate + Orthophosphate + Oxygen <=> Acetyl phosphate + Hydrogen peroxide + CO2 (R00207, EC 1.2.3.3). Catalysed by pyruvate oxidase: AQ980_18000.
  Acetyl-CoA + Formate <=> Pyruvate. Acetyl-CoA + Formate <=> CoA + Pyruvate (R00212, EC 2.3.1.54). Catalysed by formate C-acetyltransferase: AQ980_28170.
  Acetate <=> Acetyl adenylate. ATP + Acetate <=> Diphosphate + Acetyl adenylate (R00316, EC 6.2.1.1). Catalysed by acetyl-CoA synthetase: AQ980_06550, AQ980_06650, AQ980_13905.
  Acetyl adenylate <=> Acetyl-CoA. Acetyl adenylate + CoA <=> AMP + Acetyl-CoA (R00236, EC 6.2.1.1). Catalysed by acetyl-CoA synthetase: AQ980_06550, AQ980_06650, AQ980_13905.
  Acetyl-CoA => Acetoacetyl-CoA. 2 Acetyl-CoA <=> CoA + Acetoacetyl-CoA (R00238, EC 2.3.1.9). Catalysed by acetyl-CoA C-acetyltransferase: AQ980_09800, AQ980_02600, AQ980_11810.
  Acetyl-CoA => (S)-Malate. (S)-Malate + CoA <=> Acetyl-CoA + H2O + Glyoxylate (R00472, EC 2.3.3.9). Catalysed by malate synthase: AQ980_24495.
  (S)-Malate <=> Pyruvate. (S)-Malate + NAD+ <=> Pyruvate + CO2 + NADH + H+ (R00214, EC 1.1.1.38). Catalysed by malate dehydrogenase (oxaloacetate-decarboxylating): AQ980_06860, AQ980_27725, AQ980_21060.
  Pyruvate => Oxaloacetate. ATP + Pyruvate + HCO3- <=> ADP + Orthophosphate + Oxaloacetate (R00344, EC 6.4.1.1). Catalysed by pyruvate carboxylase: AQ980_10185.
  Acetate <=> Acetyl-CoA. Succinyl-CoA + Acetate <=> Acetyl-CoA + Succinate (R10343, EC 2.8.3.18). Catalysed by succinyl-CoA:acetate CoA-transferase: AQ980_20800.
  Acetyl-CoA => Malonyl-CoA. ATP + Acetyl-CoA + HCO3- <=> ADP + Orthophosphate + Malonyl-CoA (R00742, EC 6.4.1.2). Catalysed by acetyl-CoA carboxylase, biotin carboxylase subunit: AQ980_08905, AQ980_13880; acetyl-CoA carboxylase carboxyl transferase subunit alpha: AQ980_06875; acetyl-CoA carboxylase carboxyl transferase subunit beta: AQ980_06870; acetyl-CoA carboxylase biotin carboxyl carrier protein: AQ980_08900, AQ980_13885.
  Acetyl-CoA => alpha-Isopropylmalate. alpha-Isopropylmalate + CoA <=> Acetyl-CoA + 3-Methyl-2-oxobutanoic acid + H2O (R01213, EC 2.3.3.13). Catalysed by 2-isopropylmalate synthase: AQ980_22805.
  (R)-Lactate => Pyruvate. (R)-Lactate + 2 Ferricytochrome c <=> Pyruvate + 2 Ferrocytochrome c + 2 H+ (R00197, EC 1.1.2.4). Catalysed by D-lactate dehydrogenase (cytochrome): AQ980_12565.
  Oxaloacetate <=> Phosphoenolpyruvate. ATP + Oxaloacetate <=> ADP + Phosphoenolpyruvate + CO2 (R00341, EC 4.1.1.49). Catalysed by phosphoenolpyruvate carboxykinase (ATP): AQ980_06005.
  Phosphoenolpyruvate => Pyruvate. Nucleoside triphosphate + Pyruvate <=> NDP + Phosphoenolpyruvate (R02320, EC 2.7.1.40). Catalysed by pyruvate kinase: AQ980_13375, AQ980_06885.
  (S)-Malate <=> Fumarate. (S)-Malate <=> Fumarate + H2O (R01082, EC 4.2.1.2). Catalysed by fumarate hydratase, class I: AQ980_28295; fumarate hydratase, class II: AQ980_21210.
  (S)-Malate <=> Oxaloacetate. (S)-Malate + FAD <=> Oxaloacetate + FADH2 (R01257, EC 1.1.5.4). Catalysed by malate dehydrogenase (quinone): AQ980_16070.
  (S)-Lactate <=> Pyruvate. (S)-Lactate + NAD+ <=> Pyruvate + NADH + H+ (R00703, EC 1.1.1.27). Catalysed by L-lactate dehydrogenase: ldh (AQ980_04485), AQ980_20565, AQ980_05450.
  Acetaldehyde <=> Acetyl-CoA. Acetaldehyde + CoA + NAD+ <=> Acetyl-CoA + NADH + H+ (R00228, EC 1.2.1.10). Catalysed by acetaldehyde dehydrogenase / alcohol dehydrogenase: AQ980_07965.
  Acetaldehyde <=> Acetate. Acetaldehyde + NAD+ + H2O <=> Acetate + NADH + H+ (R00710, EC 1.2.1.3). Catalysed by aldehyde dehydrogenase (NAD+): AQ980_23390, AQ980_12190, AQ980_15425.
  Ethanol <=> Acetaldehyde. Ethanol + NAD+ <=> Acetaldehyde + NADH + H+ (R00754, EC 1.1.1.1). Catalysed by alcohol dehydrogenase: AQ980_12595; S-(hydroxymethyl)glutathione dehydrogenase / alcohol dehydrogenase: AQ980_16820; acetaldehyde dehydrogenase / alcohol dehydrogenase: AQ980_07965; alcohol dehydrogenase, propanol-preferring: adhP (AQ980_18520).
  (R)-S-Lactoylglutathione => (R)-Lactate. (R)-S-Lactoylglutathione + H2O <=> Glutathione + (R)-Lactate (R01736, EC 3.1.2.6). Catalysed by hydroxyacylglutathione hydrolase: AQ980_12530, AQ980_08510.
  Methylglyoxal <=> (S)-Lactaldehyde. (S)-Lactaldehyde + NADP+ <=> Methylglyoxal + NADPH + H+ (R02260, EC 1.1.1.283). Catalysed by methylglyoxal/glyoxal reductase: AQ980_09355, AQ980_04155, AQ980_00735.
  (R)-S-Lactoylglutathione <=> Methylglyoxal. (R)-S-Lactoylglutathione <=> Glutathione + Methylglyoxal (R02530, EC 4.4.1.5). Catalysed by lactoylglutathione lyase: AQ980_16245, AQ980_19240, AQ980_03235, AQ980_17110.

Other genes on the map:
  AQ980_05275: D-glycerate dehydrogenase [K00090; EC 1.1.1.79, 1.1.1.81, 1.1.1.215]

Compounds on the reference map, across all species:
Pyruvate; Acetyl-CoA; Acetate; Oxaloacetate; Succinate; Formate; Thiamin diphosphate; Phosphoenolpyruvate; Malonyl-CoA; Acetaldehyde; Fumarate; (S)-Malate; (S)-Lactate; Acetyl phosphate; (R)-Lactate; Acetoacetyl-CoA; (S)-Lactaldehyde; Ethanol; Methylglyoxal; (R)-Lactaldehyde; (R)-2-Hydroxybutane-1,2,4-tricarboxylate; (R)-2-Ethylmalate; alpha-Isopropylmalate; Acetylenedicarboxylate; (R)-S-Lactoylglutathione; 2-Hydroxyethylenedicarboxylate; 2-(alpha-Hydroxyethyl)thiamine diphosphate; Acetyl adenylate; 2-Propylmalate; Enzyme N6-(lipoyl)lysine; Enzyme N6-(dihydrolipoyl)lysine; [Dihydrolipoyllysine-residue acetyltransferase] S-acetyldihydrolipoyllysine

This pathway is Pyruvate metabolism - Bacillus thuringiensis YWC2-8.
KEGG pathway bthy00620
Class: Metabolism > Carbohydrate metabolism

Modules complete in this genome:
  Phosphate acetyltransferase-acetate kinase pathway, acetyl-CoA => acetate (M00579)
  Pyruvate oxidation, pyruvate => acetyl-CoA (M00307)

Related pathways:
  Glycolysis / Gluconeogenesis; Citrate cycle (TCA cycle); Fatty acid biosynthesis; Alanine, aspartate and glutamate metabolism; Glycine, serine and threonine metabolism; Valine, leucine and isoleucine biosynthesis; Lysine biosynthesis; Glyoxylate and dicarboxylate metabolism; Propanoate metabolism; Butanoate metabolism; Nicotinate and nicotinamide metabolism
